# Cardiolipin Biosynthesis CL(i-12:0/18:2(9Z,11Z)/i-18:0/a-25:0)[rac] (SMP0353660)

Organism: Homo sapiens
Category: Metabolite Pathway / Metabolic

## Reactions among these elements
1. Dihydroxyacetone phosphate + NADH => Glycerol 3-phosphate + NAD; catalysed by Glycerol-3-phosphate dehydrogenase [NAD(+)], cytoplasmic (GPD1)
2. Isododecanoyl-CoA + Glycerol 3-phosphate => Coenzyme A + LysoPA(i-12:0/0:0); catalysed by Glycerol-3-phosphate acyltransferase (GPAM)
3. LysoPA(i-12:0/0:0) + (9Z,11Z)-Octadecadienoyl-CoA => PA(i-12:0/18:2(9Z,11Z)) + Coenzyme A; catalysed by 1-Acyl-sn-glycerol-3-phosphate acyltransferase epsilon (AGPAT5)
4. Cytidine triphosphate + PA(i-12:0/18:2(9Z,11Z)) => Pyrophosphate + CDP-DG(i-12:0/18:2(9Z,11Z)); catalysed by Phosphatidate cytidylyltransferase 2 (CDS2)
5. CDP-DG(i-12:0/18:2(9Z,11Z)) + Glycerol 3-phosphate => PGP(i-12:0/18:2(9Z,11Z)) + Cytidine monophosphate; catalysed by CDP-diacylglycerol--glycerol-3-phosphate 3-phosphatidyltransferase, mitochondrial (PGS1)

## Proteins
Glycerol-3-phosphate dehydrogenase [NAD(+)], cytoplasmic (GPD1, P21695); 1-Acyl-sn-glycerol-3-phosphate acyltransferase epsilon (AGPAT5, Q9NUQ2); Phosphatidate cytidylyltransferase 2 (CDS2, O95674); CDP-diacylglycerol--glycerol-3-phosphate 3-phosphatidyltransferase, mitochondrial (PGS1, Q32NB8); Phosphatidylglycerophosphatase and protein-tyrosine phosphatase 1 (PTPMT1, Q8WUK0); Cardiolipin synthase (CRLS1, Q9UJA2); Glycerol-3-phosphate acyltransferase

## Genes in the diagram
GPAM

## Metabolites
(9Z,11Z)-Octadecadienoyl-CoA; CDP-DG(i-12:0/18:2(9Z,11Z)); CDP-DG(i-18:0/a-25:0); Coenzyme A; Cytidine monophosphate; Cytidine triphosphate; Dihydroxyacetone phosphate; Glycerol 3-phosphate; Hydrogen Ion; Isododecanoyl-CoA; LysoPA(i-12:0/0:0); NAD; NADH; PA(i-12:0/18:2(9Z,11Z)); PG(16:0/16:0); PGP(i-12:0/18:2(9Z,11Z)); Phosphate; Pyrophosphate; Water

## Summary
Cardiolipin (CL) is an important component of the inner mitochondrial membrane where it constitutes about 20% of the total lipid composition. It is essential for the optimal function of numerous enzymes that are involved in mitochondrial energy metabolism (Wikipedia). Cardiolipin biosynthesis occurs mainly in the mitochondria, but there also exists an alternative synthesis route for CDP-diacylglycerol that takes place in the endoplasmic reticulum. This second route may supplement this pathway. All membrane-localized enzymes are coloured dark green in the image. First, dihydroxyacetone phosphate (or glycerone phosphate) from glycolysis is used by the cytosolic enzyme glycerol-3-phosphate dehydrogenase [NAD(+)] to synthesize sn-glycerol 3-phosphate. Second, the mitochondrial outer membrane enzyme glycerol-3-phosphate acyltransferase esterifies an acyl-group to the sn-1 position of sn-glycerol 3-phosphate to form 1-acyl-sn-glycerol 3-phosphate (lysophosphatidic acid or LPA). Third, the enzyme 1-acyl-sn-glycerol-3-phosphate acyltransferase converts LPA into phosphatidic acid (PA or 1,2-diacyl-sn-glycerol 3-phosphate) by esterifying an acyl-group to the sn-2 position of the glycerol backbone. PA is then transferred to the inner mitochondrial membrane to continue cardiolipin synthesis. Fourth, magnesium-dependent phosphatidate cytidylyltransferase catalyzes the conversion of PA into CDP-diacylglycerol. Fifth, CDP-diacylglycerol--glycerol-3-phosphate 3-phosphatidyltransferase synthesizes phosphatidylglycerophosphate (PGP). Sixth, phosphatidylglycerophosphatase and protein-tyrosine phosphatase dephosphorylates PGP to form phosphatidylglycerol (PG). Last, cardiolipin synthase catalyzes the synthesis of cardiolipin by transferring a phosphatidyl group from a second CDP-diacylglycerol to PG. It requires a divalent metal cation cofactor.

## References
PMID 16678169, PMID 21173190, PMID 22409430, PMID 18238778, PMID 24549054, PMID 7772607, PMID 14702039, PMID 17974005